Histidine metabolism in Nitrosospira multiformis Nl1
Subsystem of EMBL GEMs Nitrosospira multiformis Nl1, a genome-scale metabolic model of Nitrosospira multiformis Nl1. It holds 11 reactions and 12 genes.
The model file names no subsystems; reactions are grouped by the subsystem or pathway that their identifiers have in BiGG, VMH, KEGG or MetaCyc, so a group may be only a fragment of its pathway.

- Allantoate + H2O ⇌ (-)-Ureidoglycolate + Urea in the cytosol. Allantoate amidinohydrolase  reversible (EC 3.5.3.4), no gene assigned.
- ATP + Alpha-D-Ribose 5-phosphate ⇌ AMP + H+ + 5-Phospho-alpha-D-ribose 1-diphosphate in the cytosol. Phosphoribosylpyrophosphate synthetase (EC 2.7.6.1), encoded by WP_074631217.1.
- ATP + 5-Phospho-alpha-D-ribose 1-diphosphate → Diphosphate + 1-(5-Phosphoribosyl)-ATP in the cytosol. ATP phosphoribosyltransferase (EC 2.4.2.17), encoded by WP_074633671.1.
- H2O + 1-(5-Phosphoribosyl)-ATP → H+ + Diphosphate + 1-(5-Phosphoribosyl)-AMP in the cytosol. Phosphoribosyl-ATP pyrophosphatase (EC 3.6.1.31), encoded by WP_074633692.1.
- H2O + 1-(5-Phosphoribosyl)-AMP → 1-(5-Phosphoribosyl)-5-[(5-phosphoribosylamino)methylideneamino]imidazole-4-carboxamide in the cytosol. Phosphoribosyl-AMP cyclohydrolase (EC 3.5.4.19), encoded by WP_074633689.1.
- 1-(5-Phosphoribosyl)-5-[(5-phosphoribosylamino)methylideneamino]imidazole-4-carboxamide ⇌ 5-[(5-phospho-1-deoxyribulos-1-ylamino)methylideneamino]-1-(5-phosphoribosyl)imidazole-4-carboxamide in the cytosol. 1-(5-phosphoribosyl)-5-[(5-phosphoribosylamino)methylideneamino)imidazole-4-carboxamide isomerase (EC 5.3.1.16), encoded by WP_074633683.1.
- L-Glutamine + 5-[(5-phospho-1-deoxyribulos-1-ylamino)methylideneamino]-1-(5-phosphoribosyl)imidazole-4-carboxamide → 5-Amino-1-(5-Phospho-D-ribosyl)imidazole-4-carboxamide + D-erythro-1-(Imidazol-4-yl)glycerol 3-phosphate + L-Glutamate + H+ in the cytosol. Imidazole-glycerol-3-phosphate synthase (EC 4.1.3.-), encoded by WP_074633680.1 and WP_074633686.1.
- D-erythro-1-(Imidazol-4-yl)glycerol 3-phosphate → H2O + 3-(Imidazol-4-yl)-2-oxopropyl phosphate in the cytosol. Imidazoleglycerol-phosphate dehydratase (EC 4.2.1.19), encoded by WP_074633677.1.
- L-Glutamate + 3-(Imidazol-4-yl)-2-oxopropyl phosphate → 2-Oxoglutarate + L-Histidinol phosphate in the cytosol. Histidinol-phosphate transaminase (EC 2.6.1.9), encoded by WP_074633674.1.
- H2O + L-Histidinol phosphate → L-Histidinol + Phosphate in the cytosol. Histidinol-phosphatase (EC 3.1.3.15), encoded by WP_074630944.1 or WP_074631136.1.
- H2O + L-Histidinol + 2 NAD+ → 3 H+ + L-Histidine + 2 NADH in the cytosol. Histidinol dehydrogenase (EC 1.1.1.23), encoded by WP_074634328.1.

Genes: WP_074633671.1, WP_074634328.1, WP_074630944.1, WP_074631136.1, WP_074633674.1, WP_074633680.1, WP_074633686.1, WP_074633677.1, WP_074633689.1, WP_074633692.1, WP_074633683.1, WP_074631217.1